Novobiocin biosynthesis - Bacillus sp. WP8
KEGG pathway bacw00401
Organism: Bacillus sp. WP8 (Prokaryotes > Bacteria > Bacilli > Bacillus)
Derived from the reference map by orthology, which does not show that the pathway is active here.
Class: Metabolism > Biosynthesis of other secondary metabolites

Reactions
L-Tyrosine <=> 3-(4-Hydroxyphenyl)pyruvate. L-Tyrosine + 2-Oxoglutarate <=> 3-(4-Hydroxyphenyl)pyruvate + L-Glutamate (R00734, EC 2.6.1.9). Catalysed by histidinol-phosphate aminotransferase: QR42_10105.
Prephenate => 3-(4-Hydroxyphenyl)pyruvate. Prephenate + NAD+ <=> 3-(4-Hydroxyphenyl)pyruvate + CO2 + NADH + H+ (R01728, EC 1.3.1.12). Catalysed by prephenate dehydrogenase: QR42_10100.
